A KEGG organism pathway
Organism: Micromonospora sp. SH-82 (Prokaryotes > Bacteria > Actinomycetota > Micromonospora)
Genes are placed on KEGG's reference pathway by orthology. The organism may not use every step.
Only part of this genome's gene assignments is listed here.

Reactions:
- 4-Hydroxy-2-oxopentanoate => Pyruvate + Acetaldehyde. Acetaldehyde + Pyruvate <=> 4-Hydroxy-2-oxopentanoate (R00750, EC 4.1.3.39). Catalysed by 4-hydroxy 2-oxovalerate aldolase: dmpG (WHN02_21900).

Name of this pathway: Dioxin degradation - Micromonospora sp. SH-82
KEGG pathway micn00621
Class: Metabolism > Xenobiotics biodegradation and metabolism

Dioxins and dioxin-like compounds, including PCDDs, PCDFs and PCBs, are persistent organic pollutants (POPs) that are resistant to environmental degradation. However, POPs can be degraded by certain microorganisms with acquisition of a novel set of enzymes, such as biphenyl degradation by Paraburkholderia xenovorans LB400 involving four novel enzymes encoded in operon-like structures. DDT, another POP, and carbazol are also known to be degraded in similar pathways.
